One subsystem of rm_A_aegypti (natJimenez/eukaryo_methods), a genome-scale metabolic model of an organism or community that the file does not name: 5 reactions and 8 genes.
The model file names no subsystems; reactions are grouped by the subsystem or pathway that their identifiers have in BiGG, VMH, KEGG or MetaCyc, so a group may be only a fragment of its pathway.

reaction | equation | compartment | EC | gene rule | PMID
pyridoxine 5'-phosphate oxidase;pyridoxine 5'-phosphate oxidase II;pyridoxine-5'-phosphate oxidase | oxygen + pyridoxine 5'-phosphate → hydrogen peroxide + pyridoxal 5'-phosphate | system | 1.4.3.5 | XP_001662205.1 | -
pyridoxal phosphatase;pyridoxal phosphate phosphatase;pyridoxal 5'-phosphate phosphatase | pyridoxal 5'-phosphate + H2O → pyridoxal + phosphate | system | 3.1.3.74 | XP_001655487.1 or XP_001655489.1 or XP_021695477.1 or XP_021707421.1 or XP_021707422.1 | -
pyridoxal kinase | ATP + pyridoxal → ADP + H+ + pyridoxal 5'-phosphate | system | 2.7.1.35 | XP_001653877.1 | -
phosphoserine aminotransferase;phosphohydroxythreonine aminotransferase | 2-oxoglutarate + 4-phosphooxy-L-threonine ⇌ (3R)-3-hydroxy-2-oxo-4 phosphooxybutanoate + L-glutamate | system | 2.6.1.52 | XP_001662710.2 | -
pyridoxamine 5'-phosphate oxidase;pyridoxiamine 5'- phosphate oxidase;pyridoxine-5'-phosphate oxidase | oxygen + pyridoxamine 5'-phosphate + H2O → ammonium + hydrogen peroxide + pyridoxal 5'-phosphate | system | 1.4.3.5 | XP_001662205.1 | -

Subsystem: Vitamin B6 metabolism